Pathway: Biosynthesis of unsaturated fatty acids - Agaricus bisporus var. bisporus H97
KEGG pathway abv01040
Organism: Agaricus bisporus var. bisporus H97 (Eukaryotes > Fungi > Basidiomycetes > Agaricomycetes)
Derived from the reference map by orthology, which does not show that the pathway is active here.
Class: Metabolism > Lipid metabolism

## beta-Oxidation, peroxisome, VLCFA (module M00861, partly present)
1. (6Z,9Z,12Z,15Z,18Z,21Z)-Tetracosahexaenoyl-CoA => (2E,6Z,9Z,12Z,15Z,18Z,21Z)-Tetracosaheptaenoyl-CoA. (6Z,9Z,12Z,15Z,18Z,21Z)-Tetracosahexaenoyl-CoA + Oxygen <=> (2E,6Z,9Z,12Z,15Z,18Z,21Z)-Tetracosaheptaenoyl-CoA + Hydrogen peroxide (R07934, EC 1.3.3.6). Catalysed by acyl-CoA oxidase: AGABI2DRAFT_227257 (AGABI2DRAFT227257), AGABI2DRAFT_225220 (AGABI2DRAFT225220), AGABI2DRAFT_227725 (AGABI2DRAFT227725).
2. (2E,6Z,9Z,12Z,15Z,18Z,21Z)-Tetracosaheptaenoyl-CoA => (3R,6Z,9Z,12Z,15Z,18Z,21Z)-3-Hydroxytetracosahexaenoyl-CoA. Reaction R07935. No gene is listed for this step.
3. (3R,6Z,9Z,12Z,15Z,18Z,21Z)-3-Hydroxytetracosahexaenoyl-CoA => (6Z,9Z,12Z,15Z,18Z,21Z)-3-Oxotetracosahexaenoyl-CoA. Reaction R07936. No gene is listed for this step.
4. (6Z,9Z,12Z,15Z,18Z,21Z)-3-Oxotetracosahexaenoyl-CoA => (4Z,7Z,10Z,13Z,16Z,19Z)-Docosahexaenoyl-CoA. (4Z,7Z,10Z,13Z,16Z,19Z)-Docosahexaenoyl-CoA + Acetyl-CoA <=> CoA + (6Z,9Z,12Z,15Z,18Z,21Z)-3-Oxotetracosahexaenoyl-CoA (R07937, EC 2.3.1.16, 2.3.1.176). Catalysed by acetyl-CoA acyltransferase 1: AGABI2DRAFT_193507 (AGABI2DRAFT193507), AGABI2DRAFT_239518 (AGABI2DRAFT239518), AGABI2DRAFT_175902 (AGABI2DRAFT175902); sterol carrier protein 2: AGABI2DRAFT_190063 (AGABI2DRAFT190063).
5. New starting compound: (6Z,9Z,12Z,15Z,18Z)-Tetracosapentaenoyl-CoA => (2E,6Z,9Z,12Z,15Z,18Z)-Tetracosahexaenoyl-CoA. (6Z,9Z,12Z,15Z,18Z)-Tetracosapentaenoyl-CoA + Oxygen <=> (2E,6Z,9Z,12Z,15Z,18Z)-Tetracosahexaenoyl-CoA + Hydrogen peroxide (R07950, EC 1.3.3.6). Catalysed by acyl-CoA oxidase: AGABI2DRAFT_227257, AGABI2DRAFT_225220, AGABI2DRAFT_227725.
6. (2E,6Z,9Z,12Z,15Z,18Z)-Tetracosahexaenoyl-CoA => (3R,6Z,9Z,12Z,15Z,18Z)-3-Hydroxytetracosapentaenoyl-CoA. Reaction R07951. No gene is listed for this step.
7. (3R,6Z,9Z,12Z,15Z,18Z)-3-Hydroxytetracosapentaenoyl-CoA => (6Z,9Z,12Z,15Z,18Z)-3-Oxotetracosapentaenoyl-CoA. Reaction R07952. No gene is listed for this step.
8. (6Z,9Z,12Z,15Z,18Z)-3-Oxotetracosapentaenoyl-CoA => (4Z,7Z,10Z,13Z,16Z)-Docosapentaenoyl-CoA. (4Z,7Z,10Z,13Z,16Z)-Docosapentaenoyl-CoA + Acetyl-CoA <=> CoA + (6Z,9Z,12Z,15Z,18Z)-3-Oxotetracosapentaenoyl-CoA (R07953, EC 2.3.1.16, 2.3.1.176). Catalysed by acetyl-CoA acyltransferase 1: AGABI2DRAFT_193507, AGABI2DRAFT_239518, AGABI2DRAFT_175902; sterol carrier protein 2: AGABI2DRAFT_190063.

## Further reactions
* 3-Oxostearoyl-CoA + NADPH + H+ => NADP+ + 3-Hydroxyoctadecanoyl-CoA. 3-Oxostearoyl-CoA + NADPH + H+ <=> 3-Hydroxyoctadecanoyl-CoA + NADP+ (R07759, EC 1.1.1.330). Catalysed by 17beta-estradiol 17-dehydrogenase / very-long-chain 3-oxoacyl-CoA reductase: AGABI2DRAFT_192460 (AGABI2DRAFT192460).
* 3-Hydroxyoctadecanoyl-CoA => (2E)-Octadecenoyl-CoA. 3-Hydroxyoctadecanoyl-CoA <=> (2E)-Octadecenoyl-CoA + H2O (R07760, EC 4.2.1.134). Catalysed by very-long-chain (3R)-3-hydroxyacyl-CoA dehydratase: AGABI2DRAFT_192575 (AGABI2DRAFT192575).
* Stearoyl-CoA => Oleoyl-CoA. Stearoyl-CoA + 2 Ferrocytochrome b5 + Oxygen + 2 H+ <=> Oleoyl-CoA + 2 Ferricytochrome b5 + 2 H2O (R02222, EC 1.14.19.1). Catalysed by stearoyl-CoA desaturase (Delta-9 desaturase): AGABI2DRAFT_196994 (AGABI2DRAFT196994), AGABI2DRAFT_188140 (AGABI2DRAFT188140), AGABI2DRAFT_194591 (AGABI2DRAFT194591).
* Links Oleoyl-CoA and Linoleoyl-CoA. Oleoyl-CoA + 2 Ferrocytochrome b5 + Oxygen + 2 H+ <=> Linoleoyl-CoA + 2 Ferricytochrome b5 + 2 H2O (R11043, EC 1.14.19.6). Catalysed by omega-6 fatty acid desaturase / acyl-lipid omega-6 desaturase (Delta-12 desaturase): AGABI2DRAFT_193825 (AGABI2DRAFT193825).
* Palmitoyl-CoA => Palmitoleoyl-CoA. Palmitoyl-CoA + 2 Ferrocytochrome b5 + Oxygen + 2 H+ <=> Palmitoleoyl-CoA + 2 Ferricytochrome b5 + 2 H2O (R12173, EC 1.14.19.1). Catalysed by stearoyl-CoA desaturase (Delta-9 desaturase): AGABI2DRAFT_196994, AGABI2DRAFT_188140, AGABI2DRAFT_194591.
